SwH1_transposed_filled_constrained (YahyaFarooqi/AntiGEM): Glycine and Serine Metabolism
Organism: Bacillus subtilis subsp. subtilis str. 168
4 reactions and 4 genes.
The model file names no subsystems; reactions are grouped by the subsystem or pathway that their identifiers have in BiGG, VMH, KEGG or MetaCyc, so a group may be only a fragment of its pathway.

reaction | equation | compartment | EC | gene rule | PMID
PGCD: Phosphoglycerate dehydrogenase | 3-Phospho-D-glycerate + NAD+ -> 3-Phosphohydroxypyruvate + H+ + NADH | cytosol | 1.1.1.95 | serA [BSU23070] | -
PSERT: Phosphoserine transaminase | 3-Phosphohydroxypyruvate + L-Glutamate -> 2-Oxoglutarate + O-Phospho-L-serine | cytosol | 2.6.1.52 | serC [BSU10020] | -
PSP_L: Phosphoserine phosphatase (L-serine) | H2O + O-Phospho-L-serine -> Phosphate + L-Serine | cytosol | 3.1.3.3 | rsbX [BSU04740] | -
GHMT2r: Glycine hydroxymethyltransferase, reversible | L-Serine + 5,6,7,8-Tetrahydrofolate -> Glycine + H2O + 5,10-Methylenetetrahydrofolate | cytosol | 2.1.2.1 | glyA [BSU36900] | -

Genes: glyA, serC, rsbX, serA